Nucleotide metabolism - Corallococcus macrosporus HW-1
KEGG pathway mfu01232
Organism: Corallococcus macrosporus HW-1 (Prokaryotes > Bacteria > Myxococcota > Corallococcus)
Genes are placed on KEGG's reference pathway by orthology. The organism may not use every step.
Class: Pathway map

## Deoxyribonucleotide biosynthesis, ADP/GDP/CDP/UDP => dATP/dGTP/dCTP/dUTP (module M00053, complete in this genome)
Step 1: ADP => dADP. dADP + Thioredoxin disulfide + H2O <=> Thioredoxin + ADP (R02017, EC 1.17.4.1). Catalysed by ribonucleoside-diphosphate reductase alpha chain: LILAB_22395, LILAB_33165; ribonucleoside-diphosphate reductase beta chain: LILAB_33170.
Step 2: dADP <=> dATP. ATP + dADP <=> ADP + dATP (R01137, EC 2.7.4.6). Catalysed by nucleoside-diphosphate kinase: ndk (LILAB_25700).
Step 3: New starting compound: GDP => dGDP. dGDP + Thioredoxin disulfide + H2O <=> GDP + Thioredoxin (R02019, EC 1.17.4.1). Catalysed by ribonucleoside-diphosphate reductase alpha chain: LILAB_22395, LILAB_33165; ribonucleoside-diphosphate reductase beta chain: LILAB_33170.
Step 4: dGDP <=> dGTP. ATP + dGDP <=> ADP + dGTP (R01857, EC 2.7.4.6). Catalysed by nucleoside-diphosphate kinase: ndk.
Step 5: New starting compound: CDP => dCDP. dCDP + Thioredoxin disulfide + H2O <=> Thioredoxin + CDP (R02024, EC 1.17.4.1). Catalysed by ribonucleoside-diphosphate reductase alpha chain: LILAB_22395, LILAB_33165; ribonucleoside-diphosphate reductase beta chain: LILAB_33170.
Step 6: dCDP <=> dCTP. ATP + dCDP <=> ADP + dCTP (R02326, EC 2.7.4.6). Catalysed by nucleoside-diphosphate kinase: ndk.
Step 7: New starting compound: UDP <=> dUDP. dUDP + Thioredoxin disulfide + H2O <=> Thioredoxin + UDP (R02018, EC 1.17.4.1). Catalysed by ribonucleoside-diphosphate reductase alpha chain: LILAB_22395, LILAB_33165; ribonucleoside-diphosphate reductase beta chain: LILAB_33170.
Step 8: dUDP <=> dUTP. ATP + dUDP <=> ADP + dUTP (R02331, EC 2.7.4.6). Catalysed by nucleoside-diphosphate kinase: ndk.

## Pyrimidine deoxyribonucleotide biosynthesis, UDP => dTTP (module M00938, complete in this genome)
Step 1: UDP <=> dUDP. Reaction R02018 (LILAB_22395, LILAB_33165, LILAB_33170), as in step 7 of module M00053.
Step 2: dUDP <=> dUTP. Reaction R02331 (ndk), as in step 8 of module M00053.
Step 3: dUTP => dUMP. dUTP + H2O <=> dUMP + Diphosphate (R02100, EC 3.6.1.23). Catalysed by dUTP diphosphatase: LILAB_18155.
Step 4: dUMP => dTMP. dUMP + 5,10-Methylenetetrahydrofolate <=> Dihydrofolate + dTMP (R02101, EC 2.1.1.45). Catalysed by thymidylate synthase: LILAB_16555.
Step 5: dTMP => dTDP. ATP + dTMP <=> ADP + dTDP (R02094, EC 2.7.4.9). Catalysed by dTMP kinase: LILAB_20590, LILAB_24840.
Step 6: dTDP <=> dTTP. ATP + dTDP <=> ADP + dTTP (R02093, EC 2.7.4.6). Catalysed by nucleoside-diphosphate kinase: ndk.

## Guanine ribonucleotide biosynthesis, IMP => GDP,GTP (module M00050, complete in this genome)
Step 1: IMP => Xanthosine 5'-phosphate. IMP + NAD+ + H2O <=> Xanthosine 5'-phosphate + NADH + H+ (R01130, EC 1.1.1.205). Catalysed by IMP dehydrogenase: LILAB_27055.
Step 2: Xanthosine 5'-phosphate => GMP. ATP + Xanthosine 5'-phosphate + Ammonia <=> AMP + Diphosphate + GMP (R01230, EC 6.3.5.2). Catalysed by GMP synthase (glutamine-hydrolysing): guaA (LILAB_27045), LILAB_27315, LILAB_35635. Alternatively: ATP + Xanthosine 5'-phosphate + L-Glutamine + H2O <=> AMP + Diphosphate + GMP + L-Glutamate (R01231, EC 6.3.5.2). Catalysed by GMP synthase (glutamine-hydrolysing): guaA, LILAB_27315, LILAB_35635.
Step 3: GMP <=> GDP. ATP + GMP <=> ADP + GDP (R00332, EC 2.7.4.8). Catalysed by guanylate kinase: gmk (LILAB_31460).
Step 4: GDP <=> GTP. ATP + GDP <=> ADP + GTP (R00330, EC 2.7.4.6). Catalysed by nucleoside-diphosphate kinase: ndk.

## Pyrimidine ribonucleotide biosynthesis, UMP => UDP/UTP,CDP/CTP (module M00052, complete in this genome)
Step 1: UMP <=> UDP. ATP + UMP <=> ADP + UDP (R00158, EC 2.7.4.22). Catalysed by uridylate kinase: pyrH (LILAB_34540).
Step 2: UDP <=> UTP. ATP + UDP <=> ADP + UTP (R00156, EC 2.7.4.6). Catalysed by nucleoside-diphosphate kinase: ndk.
Step 3: UTP => CTP. ATP + UTP + Ammonia <=> ADP + Orthophosphate + CTP (R00571, EC 6.3.4.2). Catalysed by CTP synthase: pyrG (LILAB_03155). Alternatively: ATP + UTP + L-Glutamine + H2O <=> ADP + Orthophosphate + CTP + L-Glutamate (R00573, EC 6.3.4.2). Catalysed by CTP synthase: pyrG.
Step 4: CTP <=> CDP. ATP + CDP <=> ADP + CTP (R00570, EC 2.7.4.6). Catalysed by nucleoside-diphosphate kinase: ndk.

## Adenine ribonucleotide biosynthesis, IMP => ADP,ATP (module M00049, complete in this genome)
Step 1: IMP => N6-(1,2-Dicarboxyethyl)-AMP. GTP + IMP + L-Aspartate <=> GDP + Orthophosphate + N6-(1,2-Dicarboxyethyl)-AMP (R01135, EC 6.3.4.4). Catalysed by adenylosuccinate synthase: LILAB_20770.
Step 2: N6-(1,2-Dicarboxyethyl)-AMP => AMP. N6-(1,2-Dicarboxyethyl)-AMP <=> Fumarate + AMP (R01083, EC 4.3.2.2). Catalysed by adenylosuccinate lyase: LILAB_18170.
Step 3: AMP <=> ADP. ATP + AMP <=> 2 ADP (R00127, EC 2.7.4.3). Catalysed by adenylate kinase: LILAB_24385.
Step 4: ADP <=> ATP. ATP + NDP <=> ADP + Nucleoside triphosphate (R00331, EC 2.7.4.6). Catalysed by nucleoside-diphosphate kinase: ndk.

## Adenine ribonucleotide degradation, AMP => Urate (module M00958, partly present)
Step 1: AMP => IMP. Reaction R00181. No gene is listed for this step.
Step 2: IMP => Inosine. IMP + H2O <=> Inosine + Orthophosphate (R01126, EC 3.1.3.5). Catalysed by 5'-nucleotidase: LILAB_34455, LILAB_34635; 5'/3'-nucleotidase: surE (LILAB_30385); 5'-nucleotidase / UDP-sugar diphosphatase: LILAB_20040, LILAB_20985, LILAB_29945.
Step 3: From the substrate of step 1: AMP => Adenosine. AMP + H2O <=> Adenosine + Orthophosphate (R00183, EC 3.1.3.5). Catalysed by 5'-nucleotidase: LILAB_34455, LILAB_34635; 5'/3'-nucleotidase: surE; 5'-nucleotidase / UDP-sugar diphosphatase: LILAB_20040, LILAB_20985, LILAB_29945.
Step 4: Adenosine => Inosine. Adenosine + H2O <=> Inosine + Ammonia (R01560, EC 3.5.4.4). Catalysed by adenosine deaminase: LILAB_01185, LILAB_22895; purine-nucleoside/S-methyl-5'-thioadenosine phosphorylase / adenosine deaminase: LILAB_22735.
Step 5: Inosine <=> Hypoxanthine. Inosine + Orthophosphate <=> Hypoxanthine + alpha-D-Ribose 1-phosphate (R01863, EC 2.4.2.1). Catalysed by purine-nucleoside phosphorylase: LILAB_19225; purine-nucleoside/S-methyl-5'-thioadenosine phosphorylase / adenosine deaminase: LILAB_22735.
Step 6: Hypoxanthine => Xanthine. Hypoxanthine + NAD+ + H2O <=> Xanthine + NADH + H+ (R01768, EC 1.17.1.4). Catalysed by xanthine dehydrogenase large subunit: LILAB_23480.
Step 7: Xanthine => Urate. Xanthine + NAD+ + H2O <=> Urate + NADH + H+ (R02103, EC 1.17.1.4). Catalysed by xanthine dehydrogenase large subunit: LILAB_23480.

## Guanine ribonucleotide degradation, GMP => Urate (module M00959, partly present)
Step 1: GMP => Guanosine. GMP + H2O <=> Guanosine + Orthophosphate (R01227, EC 3.1.3.5). Catalysed by 5'-nucleotidase: LILAB_34455, LILAB_34635; 5'/3'-nucleotidase: surE; 5'-nucleotidase / UDP-sugar diphosphatase: LILAB_20040, LILAB_20985, LILAB_29945.
Step 2: Guanosine <=> Guanine. Guanosine + Orthophosphate <=> Guanine + alpha-D-Ribose 1-phosphate (R02147, EC 2.4.2.1). Catalysed by purine-nucleoside phosphorylase: LILAB_19225; purine-nucleoside/S-methyl-5'-thioadenosine phosphorylase / adenosine deaminase: LILAB_22735.
Step 3: Guanine => Xanthine. Reaction R01676. No gene is listed for this step.
Step 4: Xanthine => Urate. Reaction R02103 (LILAB_23480), as in step 7 of module M00958.

## Further reactions
* Adenine <=> AMP. AMP + Diphosphate <=> Adenine + 5-Phospho-alpha-D-ribose 1-diphosphate (R00190, EC 2.4.2.7). Catalysed by adenine phosphoribosyltransferase: LILAB_34590.
* Hypoxanthine => IMP. IMP + Diphosphate <=> Hypoxanthine + 5-Phospho-alpha-D-ribose 1-diphosphate (R01132, EC 2.4.2.8). Catalysed by hypoxanthine phosphoribosyltransferase: LILAB_33305.
* dGTP => Deoxyguanosine. dGTP + H2O <=> Deoxyguanosine + Triphosphate (R01856, EC 3.1.5.1). Catalysed by dGTPase: LILAB_33815.
* dGMP => Deoxyguanosine. dGMP + H2O <=> Deoxyguanosine + Orthophosphate (R01968, EC 3.1.3.5). Catalysed by 5'-nucleotidase: LILAB_34455, LILAB_34635; 5'/3'-nucleotidase: surE; 5'-nucleotidase / UDP-sugar diphosphatase: LILAB_20040, LILAB_20985, LILAB_29945.
* Deoxyguanosine <=> Guanine. Deoxyguanosine + Orthophosphate <=> Guanine + 2-Deoxy-D-ribose 1-phosphate (R01969, EC 2.4.2.1). Catalysed by purine-nucleoside phosphorylase: LILAB_19225.
* Guanine => GMP. GMP + Diphosphate <=> Guanine + 5-Phospho-alpha-D-ribose 1-diphosphate (R01229, EC 2.4.2.8). Catalysed by hypoxanthine phosphoribosyltransferase: LILAB_33305.
* dGMP <=> dGDP. ATP + dGMP <=> ADP + dGDP (R02090, EC 2.7.4.8). Catalysed by guanylate kinase: gmk.
* Uracil => UMP. UMP + Diphosphate <=> Uracil + 5-Phospho-alpha-D-ribose 1-diphosphate (R00966, EC 2.4.2.9). Catalysed by uracil phosphoribosyltransferase: LILAB_03630, LILAB_08110, LILAB_33310.
* UMP => Uridine. UMP + H2O <=> Uridine + Orthophosphate (R00963, EC 3.1.3.5). Catalysed by 5'-nucleotidase: LILAB_34455, LILAB_34635; 5'/3'-nucleotidase: surE; 5'-nucleotidase / UDP-sugar diphosphatase: LILAB_20040, LILAB_20985, LILAB_29945.
* Uridine => UMP. ATP + Uridine <=> ADP + UMP (R00964, EC 2.7.1.48). Catalysed by uridine kinase: LILAB_28955.
* Uridine => UMP. GTP + Uridine <=> GDP + UMP (R00968, EC 2.7.1.48). Catalysed by uridine kinase: LILAB_28955.
* Uridine <=> Uracil. Uridine + Orthophosphate <=> Uracil + alpha-D-Ribose 1-phosphate (R01876, EC 2.4.2.2). Catalysed by pyrimidine-nucleoside phosphorylase: LILAB_36025.
* CMP => Cytidine. CMP + H2O <=> Cytidine + Orthophosphate (R00511, EC 3.1.3.5). Catalysed by 5'-nucleotidase: LILAB_34455, LILAB_34635; 5'/3'-nucleotidase: surE; 5'-nucleotidase / UDP-sugar diphosphatase: LILAB_20040, LILAB_20985, LILAB_29945.
* Cytidine => CMP. ATP + Cytidine <=> ADP + CMP (R00513, EC 2.7.1.48). Catalysed by uridine kinase: LILAB_28955.
* CMP <=> CDP. ATP + CMP <=> ADP + CDP (R00512, EC 2.7.4.25). Catalysed by CMP/dCMP kinase: LILAB_28300.
* Cytidine => CMP. GTP + Cytidine <=> GDP + CMP (R00517, EC 2.7.1.48). Catalysed by uridine kinase: LILAB_28955.
* Cytidine => Uridine. Cytidine + H2O <=> Uridine + Ammonia (R01878, EC 3.5.4.5). Catalysed by cytidine deaminase: LILAB_36005.
* Cytidine <=> Cytosine. Cytidine + Orthophosphate <=> Cytosine + alpha-D-Ribose 1-phosphate (R02296, EC 2.4.2.2). Catalysed by pyrimidine-nucleoside phosphorylase: LILAB_36025.
* dCMP => dUMP. dCMP + H2O <=> dUMP + Ammonia (R01663, EC 3.5.4.12). Catalysed by dCMP deaminase: LILAB_28335.
* dUMP => dUDP. ATP + dUMP <=> ADP + dUDP (R02098, EC 2.7.4.9). Catalysed by dTMP kinase: LILAB_20590, LILAB_24840.
* dUMP => Deoxyuridine. dUMP + H2O <=> Deoxyuridine + Orthophosphate (R02102, EC 3.1.3.5). Catalysed by 5'-nucleotidase: LILAB_34455, LILAB_34635; 5'/3'-nucleotidase: surE; 5'-nucleotidase / UDP-sugar diphosphatase: LILAB_20040, LILAB_20985, LILAB_29945.
* Deoxyuridine => dUMP. ATP + Deoxyuridine <=> ADP + dUMP (R02099, EC 2.7.1.21). Catalysed by thymidine kinase: LILAB_33315.
* dCMP => Deoxycytidine. dCMP + H2O <=> Deoxycytidine + Orthophosphate (R01664, EC 3.1.3.5). Catalysed by 5'-nucleotidase: LILAB_34455, LILAB_34635; 5'/3'-nucleotidase: surE; 5'-nucleotidase / UDP-sugar diphosphatase: LILAB_20040, LILAB_20985, LILAB_29945.
* Deoxycytidine => dCMP. ATP + Deoxycytidine <=> ADP + dCMP (R01666, EC 2.7.1.74). Catalysed by deoxyadenosine/deoxycytidine kinase: LILAB_20635, LILAB_24440.
* dCMP <=> dCDP. ATP + dCMP <=> ADP + dCDP (R01665, EC 2.7.4.25). Catalysed by CMP/dCMP kinase: LILAB_28300.
* Deoxycytidine => Deoxyuridine. Deoxycytidine + H2O <=> Deoxyuridine + Ammonia (R02485, EC 3.5.4.5). Catalysed by cytidine deaminase: LILAB_36005.
* dTMP => Thymidine. dTMP + H2O <=> Thymidine + Orthophosphate (R01569, EC 3.1.3.5). Catalysed by 5'-nucleotidase: LILAB_34455, LILAB_34635; 5'/3'-nucleotidase: surE; 5'-nucleotidase / UDP-sugar diphosphatase: LILAB_20040, LILAB_20985, LILAB_29945.
* Thymidine => dTMP. ATP + Thymidine <=> ADP + dTMP (R01567, EC 2.7.1.21). Catalysed by thymidine kinase: LILAB_33315.
* Thymidine <=> Thymine. Thymidine + Orthophosphate <=> Thymine + 2-Deoxy-D-ribose 1-phosphate (R01570, EC 2.4.2.2). Catalysed by pyrimidine-nucleoside phosphorylase: LILAB_36025.
* dTTP => dTMP. dTTP + H2O <=> dTMP + Diphosphate (R11323, EC 3.6.1.9, 3.6.1.-). Catalysed by nucleoside triphosphate diphosphatase: LILAB_31655; nucleoside triphosphate pyrophosphatase: LILAB_17730, LILAB_20890.
* Adenosine <=> Adenine. Adenosine + Orthophosphate <=> Adenine + alpha-D-Ribose 1-phosphate (R01561, EC 2.4.2.1). Catalysed by purine-nucleoside phosphorylase: LILAB_19225; purine-nucleoside/S-methyl-5'-thioadenosine phosphorylase / adenosine deaminase: LILAB_22735.
* Xanthine => Xanthosine 5'-phosphate. Xanthosine 5'-phosphate + Diphosphate <=> Xanthine + 5-Phospho-alpha-D-ribose 1-diphosphate (R02142, EC 2.4.2.8). Catalysed by hypoxanthine phosphoribosyltransferase: LILAB_33305.
* Xanthosine 5'-phosphate => Xanthosine. Xanthosine 5'-phosphate + H2O <=> Xanthosine + Orthophosphate (R02719, EC 3.1.3.5). Catalysed by 5'-nucleotidase: LILAB_34455, LILAB_34635; 5'/3'-nucleotidase: surE; 5'-nucleotidase / UDP-sugar diphosphatase: LILAB_20040, LILAB_20985, LILAB_29945.
* Xanthosine <=> Xanthine. Xanthosine + Orthophosphate <=> Xanthine + alpha-D-Ribose 1-phosphate (R02297, EC 2.4.2.1). Catalysed by purine-nucleoside phosphorylase: LILAB_19225.
* ATP => AMP. ATP + H2O <=> AMP + Diphosphate (R00087, EC 3.6.1.9). Catalysed by nucleoside triphosphate diphosphatase: LILAB_31655.
* GTP => GMP. GTP + H2O <=> GMP + Diphosphate (R00426, EC 3.6.1.9). Catalysed by nucleoside triphosphate diphosphatase: LILAB_31655.
* UTP => UMP. UTP + H2O <=> UMP + Diphosphate (R00662, EC 3.6.1.9, 3.6.1.-). Catalysed by nucleoside triphosphate diphosphatase: LILAB_31655; nucleoside triphosphate pyrophosphatase: LILAB_17730, LILAB_20890.
* CTP => CMP. CTP + H2O <=> CMP + Diphosphate (R00515, EC 3.6.1.9, 3.6.1.-). Catalysed by nucleoside triphosphate diphosphatase: LILAB_31655; nucleoside triphosphate pyrophosphatase: LILAB_17730, LILAB_20890.
* XTP => Xanthosine 5'-phosphate. XTP + H2O <=> Xanthosine 5'-phosphate + Diphosphate (R02720, EC 3.6.1.66). Catalysed by XTP/dITP diphosphohydrolase: LILAB_17820.
* dIDP <=> dITP. ATP + dIDP <=> ADP + dITP (R03530, EC 2.7.4.6). Catalysed by nucleoside-diphosphate kinase: ndk.
* dITP => 2'-Deoxyinosine 5'-phosphate. dITP + H2O <=> 2'-Deoxyinosine 5'-phosphate + Diphosphate (R03531, EC 3.6.1.66). Catalysed by XTP/dITP diphosphohydrolase: LILAB_17820.
* 2'-Deoxyinosine 5'-phosphate => Deoxyinosine. 2'-Deoxyinosine 5'-phosphate + H2O <=> Deoxyinosine + Orthophosphate (R12958, EC 3.1.3.5). Catalysed by 5'-nucleotidase: LILAB_34455, LILAB_34635; 5'/3'-nucleotidase: surE; 5'-nucleotidase / UDP-sugar diphosphatase: LILAB_20040, LILAB_20985, LILAB_29945.
* Deoxyinosine <=> Hypoxanthine. Deoxyinosine + Orthophosphate <=> Hypoxanthine + 2-Deoxy-D-ribose 1-phosphate (R02748, EC 2.4.2.1). Catalysed by purine-nucleoside phosphorylase: LILAB_19225.
* IDP <=> ITP. ATP + IDP <=> ADP + ITP (R00722, EC 2.7.4.6). Catalysed by nucleoside-diphosphate kinase: ndk.
* dAMP <=> dADP. ATP + dAMP <=> ADP + dADP (R01547, EC 2.7.4.3). Catalysed by adenylate kinase: LILAB_24385.
* dAMP => Deoxyadenosine. dAMP + H2O <=> Deoxyadenosine + Orthophosphate (R02088, EC 3.1.3.5). Catalysed by 5'-nucleotidase: LILAB_34455, LILAB_34635; 5'/3'-nucleotidase: surE; 5'-nucleotidase / UDP-sugar diphosphatase: LILAB_20040, LILAB_20985, LILAB_29945.
* Deoxyadenosine => dAMP. ATP + Deoxyadenosine <=> ADP + dAMP (R02089, EC 2.7.1.76). Catalysed by deoxyadenosine/deoxycytidine kinase: LILAB_20635, LILAB_24440.
* Deoxyadenosine => Deoxyinosine. Deoxyadenosine + H2O <=> Deoxyinosine + Ammonia (R02556, EC 3.5.4.4). Catalysed by adenosine deaminase: LILAB_01185, LILAB_22895.
* Deoxyadenosine <=> Adenine. Deoxyadenosine + Orthophosphate <=> Adenine + 2-Deoxy-D-ribose 1-phosphate (R02557, EC 2.4.2.1). Catalysed by purine-nucleoside phosphorylase: LILAB_19225.

## Modules complete in this genome
* Adenine ribonucleotide biosynthesis, IMP => ADP,ATP (M00049)
* Guanine ribonucleotide biosynthesis, IMP => GDP,GTP (M00050)
* Pyrimidine ribonucleotide biosynthesis, UMP => UDP/UTP,CDP/CTP (M00052)
* Deoxyribonucleotide biosynthesis, ADP/GDP/CDP/UDP => dATP/dGTP/dCTP/dUTP (M00053)
* Pyrimidine deoxyribonucleotide biosynthesis, UDP => dTTP (M00938)
